One subsystem of EMBL GEMs Prevotella nanceiensis DSM 19126 JCM 15639, a genome-scale metabolic model of Prevotella nanceiensis DSM 19126 JCM 15639: 6 reactions and 4 genes.
The model file names no subsystems; reactions are grouped by the subsystem or pathway that their identifiers have in BiGG, VMH, KEGG or MetaCyc, so a group may be only a fragment of its pathway.

reaction | equation | compartment | EC | gene rule | PMID
Malate synthase | Acetyl-CoA + Glyoxylate + H2O => Coenzyme A + H+ + L-Malate | cytosol | 2.3.3.9 | - | -
Malic enzyme (NAD) | L-Malate + Nicotinamide adenine dinucleotide => CO2 + Nicotinamide adenine dinucleotide - reduced + Pyruvate | cytosol | 1.1.1.39 | A3GM_RS0101065 [WP_018361529_1] or A3GM_RS0108865 [WP_018363016_1] | -
Malic enzyme (NADP) | L-Malate + Nicotinamide adenine dinucleotide phosphate => CO2 + Nicotinamide adenine dinucleotide phosphate - reduced + Pyruvate | cytosol | 1.1.1.40 | A3GM_RS0101065 [WP_018361529_1] | -
Inorganic diphosphatase | H2O + Diphosphate => H+ + 2 Phosphate | cytosol | 3.6.1.1 | surE [WP_018362773_1] | -
Inorganic triphosphatase | H2O + Inorganic triphosphate => H+ + Phosphate + Diphosphate | cytosol | 3.6.1.25 | surE [WP_018362773_1] | -
Phosphoenolpyruvate carboxykinase | ATP + Oxaloacetate => ADP + CO2 + Phosphoenolpyruvate | cytosol | 4.1.1.49 | pckA [WP_018362113_1] | -

Genes: A3GM_RS0101065, A3GM_RS0108865, surE, pckA

Subsystem: Anaplerotic Reactions